One subsystem of 174.80 (emmamglass/PATHGENN), a genome-scale metabolic model of Leptospira borgpetersenii: 4 reactions and 6 genes.
The model file names no subsystems; reactions are grouped by the subsystem or pathway that their identifiers have in BiGG, VMH, KEGG or MetaCyc, so a group may be only a fragment of its pathway.
Identifiers like cell:CBR65_08560 are KEGG genes, often of other species, which seem to stand in for this genome's matching genes.

1. Beta-D-Glucosyl-2-Coumarinate Glucohydrolase, EC 3.2.1.21
   beta-D-Glucosyl-2-coumarinate + H2O <-> beta-D-Glucose + 2-Coumarinate  (cytosol)
   Genes: cell:CBR65_08560 or lxy:O159_27230

2. phenylacrylic acid decarboxylase, EC 4.1.1.-
   4-Coumarate + H+ -> 4-Vinylphenol + CO2  (cytosol)
   Genes: din:Selin_2041 or lbj:LBJ_1291

3. rxn02415, EC 4.1.1.-
   Caffeate + H+ -> 3,4-Dihydroxystyrene + CO2  (cytosol)
   Genes: din:Selin_2041 or lbj:LBJ_1291

4. S-Adenosyl-L-Methionine:Caffeoyl-Coa 3-O-Methyltransferase, EC 2.1.1.104
   5-Hydroxyferuloyl-CoA + S-Adenosyl-L-methionine <-> Sinapoyl-CoA + S-Adenosyl-homocysteine + H+  (cytosol)
   Genes: chrs:EAG08_13690 or npu:Npun_R3683

Subsystem: Phenylpropanoid biosynthesis